Aminoacyl-tRNA biosynthesis in Verminephrobacter eiseniae (strain EF01-2)
Subsystem of Path2Models BMID000000141883, a genome-scale metabolic model of Verminephrobacter eiseniae (strain EF01-2). It holds 27 reactions and 50 genes.
The model assigns no subsystems; reactions are grouped by the KEGG pathway of their KEGG reaction, so a group may be only a fragment of its pathway. Arrows are two-way because the pipeline did not curate directions.

reaction | equation | compartment | EC | gene rule | PMID
10-Formyltetrahydrofolate:L-methionyl-tRNA N-formyltransferase | (6S)-5,6,7,8-tetrahydrofolate + N-formylmethionyl-tRNA(fMet) <-> 10-formyltetrahydrofolate(2-) + Met-tRNA(Met) | intracellular | 2.1.2.9 | fmt [Veis_4081] | -
L-Methionine:tRNAMet ligase (AMP-forming) | H(+) + diphosphate(3-) + AMP + Met-tRNA(Met) <-> ATP + L-methionine zwitterion + tRNA(Met) | intracellular | 6.1.1.10 | metG [Veis_4480] or MetaCyc_GHY5_4532_MONOMER | -
L-Cysteine:tRNA(Cys) ligase (AMP-forming) | H(+) + ATP + L-cysteine zwitterion + tRNA(Cys) <-> diphosphate(3-) + AMP + L-cysteinyl-tRNA(Cys) | intracellular | 6.1.1.16 | cysS [Veis_4936] or MetaCyc_GHY5_4990_MONOMER | -
L-glutamate:tRNA(Glu) ligase (AMP-forming) | ATP + L-glutamate + tRNA(Glu) <-> diphosphate(3-) + AMP + L-glutamyl-tRNA(Glu) | intracellular | 6.1.1.17, 6.1.1.24 | gltX [Veis_3370] or MetaCyc_GHY5_3413_MONOMER or MetaCyc_GHY5_4774_MONOMER | -
Glu-tRNA(Gln):L-glutamine amido-ligase(ADP-forming) | H2O + ATP + L-glutamine zwitterion + L-glutamyl-tRNA(Glu) <-> 2 H(+) + ADP + L-glutamate + Gln-tRNA(Gln) + phosphate | intracellular | 6.3.5.7 | VEIS_RS00710 [Veis_0140] or gatC [Veis_1611] or gatA [Veis_1612] or gatB [Veis_1616] or MetaCyc_GHY5_1624_MONOMER or MetaCyc_GHY5_1629_MONOMER | -
L-Glutamine:tRNA(Gln) ligase (AMP-forming) | H(+) + diphosphate(3-) + AMP + Gln-tRNA(Gln) <-> ATP + L-glutamine zwitterion + tRNA(Gln) | intracellular | 6.1.1.18 | VEIS_RS20500 [Veis_4234] or MetaCyc_GHY5_4282_MONOMER | -
Asp-tRNA(Asn):L-glutamine amido-ligase (ADP-forming) | H2O + ATP + L-glutamine zwitterion + L-aspartyl-tRNA(Asn) <-> 2 H(+) + ADP + L-glutamate + Asn-tRNA(Asn) + phosphate | intracellular | 6.3.5.6 | VEIS_RS00710 [Veis_0140] or gatC [Veis_1611] or gatA [Veis_1612] or gatB [Veis_1616] or MetaCyc_GHY5_1624_MONOMER or MetaCyc_GHY5_1629_MONOMER | -
L-Asparagine:tRNA(Asn) ligase (AMP-forming) | H(+) + diphosphate(3-) + AMP + Asn-tRNA(Asn) <-> L-asparagine zwitterion + ATP + tRNA(Asn) | intracellular | 6.1.1.22 | - | -
L-Aspartate:tRNAAsp ligase (AMP-forming) | ATP + L-aspartate(1-) + tRNA(Asn) <-> diphosphate(3-) + AMP + L-aspartyl-tRNA(Asn) | intracellular | 6.1.1.-, 6.1.1.23 | - | -
L-Aspartate:tRNA(Asp) ligase (AMP-forming) | ATP + L-aspartate(1-) + tRNA(Asp) <-> diphosphate(3-) + AMP + L-aspartyl-tRNA(Asn) | intracellular | 6.1.1.12, 6.1.1.23 | aspS [Veis_1326] or MetaCyc_GHY5_1337_MONOMER | -
L-Isoleucine:tRNA(Ile) ligase (AMP-forming) | H(+) + diphosphate(3-) + AMP + L-isoleucyl-tRNA(Ile) <-> L-isoleucine zwitterion + ATP + tRNA(Ile) | intracellular | 6.1.1.5 | ileS [Veis_2109] or MetaCyc_GHY5_2130_MONOMER | -
L-Histidine:tRNA(His) ligase (AMP-forming) | H(+) + diphosphate(3-) + AMP + L-histidyl-tRNA(His) <-> L-histidine zwitterion + ATP + tRNA(His) | intracellular | 6.1.1.21 | hisS [Veis_0079] or MetaCyc_GHY5_79_MONOMER | -
L-Phenylalanine:tRNA(Ala) ligase (AMP-forming) | H(+) + diphosphate(3-) + AMP + L-phenylalanyl-tRNA(Phe) <-> ATP + tRNA(Phe) + L-phenylalanine | intracellular | 6.1.1.20 | pheS [Veis_3093] or pheT [Veis_3094] or MetaCyc_GHY5_3126_MONOMER or MetaCyc_GHY5_3127_MONOMER | -
L-Arginine:tRNA(Arg) ligase (AMP-forming) | 2 H(+) + diphosphate(3-) + AMP + Arg-tRNA(Arg) <-> ATP + L-argininium(1+) + tRNA(Arg) | intracellular | 6.1.1.19 | argS [Veis_0573] or MetaCyc_GHY5_575_MONOMER | -
glycine:tRNA(Gly) ligase (AMP-forming) | H(+) + diphosphate(3-) + AMP + glycyl-tRNA(Gly) <-> glycine + ATP + tRNA(Gly) | intracellular | 6.1.1.14 | glyQ [Veis_2162] or glyS [Veis_2163] or MetaCyc_GHY5_2183_MONOMER or MetaCyc_GHY5_2184_MONOMER | -
L-Serine:tRNA(Ser) ligase (AMP-forming) | H(+) + diphosphate(3-) + AMP + L-seryl-tRNA(Ser) <-> ATP + L-serine + tRNA(Ser) | intracellular | 6.1.1.11 | serS [Veis_3651] or MetaCyc_GHY5_3696_MONOMER | -
L-serine:tRNASec ligase (AMP-forming) | H(+) + ATP + L-serine + tRNA(Sec) <-> diphosphate(3-) + AMP + L-seryl-tRNA(Sec) | intracellular | 6.1.1.11 | serS [Veis_3651] or MetaCyc_GHY5_3696_MONOMER | -
L-Valine:tRNAVal ligase (AMP-forming) | H(+) + diphosphate(3-) + AMP + L-valyl-tRNA(Val) <-> L-valine zwitterion + ATP + tRNA(Val) | intracellular | 6.1.1.9 | VEIS_RS05090 [Veis_1035] or MetaCyc_GHY5_1045_MONOMER | -
L-Alanine:tRNA(Ala) ligase (AMP-forming) | H(+) + diphosphate(3-) + AMP + Ala-tRNA(Ala) <-> ATP + L-alanine zwitterion + tRNA(Ala) | intracellular | 6.1.1.7 | alaS [Veis_1670] or MetaCyc_GHY5_1683_MONOMER | -
L-Lysine:tRNALys ligase (AMP-forming) | H(+) + ATP + L-lysinium(1+) + MNXM95609 <-> diphosphate(3-) + AMP + L-lysyl-tRNA(Lys) | intracellular | 6.1.1.6 | lysS [Veis_3052] or MetaCyc_GHY5_3085_MONOMER | -
L-Leucine:tRNA(Leu) ligase (AMP-forming) | H(+) + diphosphate(3-) + AMP + Leu-tRNA(Leu) <-> L-leucine zwitterion + ATP + tRNA(Leu) | intracellular | 6.1.1.4 | leuS [Veis_1071] or MetaCyc_GHY5_1082_MONOMER | -
L-Threonine:tRNA(Thr) ligase (AMP-forming) | H(+) + diphosphate(3-) + AMP + L-threonyl-tRNA(Thr) <-> L-threonine zwitterion + ATP + tRNA(Thr) | intracellular | 6.1.1.3 | thrS [Veis_3089] or MetaCyc_GHY5_3122_MONOMER | -
L-Tryptophan -tRNA(Trp) ligase (AMP-forming) | H(+) + diphosphate(3-) + AMP + L-tryptophyl-tRNA(Trp) <-> ATP + tRNA(Trp) + L-tryptophan zwitterion | intracellular | 6.1.1.2 | VEIS_RS07905 [Veis_1623] or MetaCyc_GHY5_1636_MONOMER | -
L-Tyrosine:tRNA(Tyr) ligase (AMP-forming) | H(+) + diphosphate(3-) + AMP + L-tyrosyl-tRNA(Tyr) <-> ATP + L-tyrosine zwitterion + tRNA(Tyr) | intracellular | 6.1.1.1 | tyrS [Veis_2645] or MetaCyc_GHY5_2673_MONOMER | -
L-proline:tRNA(Pro) ligase (AMP-forming) | H(+) + diphosphate(3-) + AMP + L-prolyl-tRNA(Pro) <-> L-proline + ATP + tRNA(Pro) | intracellular | 6.1.1.15 | VEIS_RS11725 [Veis_2392] or MetaCyc_GHY5_2420_MONOMER | -
L-Glutamate:tRNA(Gln) ligase (AMP-forming) | H(+) + ATP + tRNA(Gln) + L-glutamate <-> diphosphate(3-) + AMP + L-glutamyl-tRNA(Glu) | intracellular | 6.1.1.24 | MetaCyc_GHY5_3413_MONOMER | -
selenophosphate:L-seryl-tRNASec selenium transferase | H(+) + phosphate + L-selenocysteinyl-tRNA(Sec) <-> selenophosphate + L-seryl-tRNA(Sec) | intracellular | 2.9.1.1 | - | -

Genes: fmt, gltX, MetaCyc_GHY5_3413_MONOMER, MetaCyc_GHY5_4774_MONOMER, ileS, MetaCyc_GHY5_2130_MONOMER, hisS, MetaCyc_GHY5_79_MONOMER, pheS, pheT, MetaCyc_GHY5_3126_MONOMER, MetaCyc_GHY5_3127_MONOMER, argS, MetaCyc_GHY5_575_MONOMER, VEIS_RS20500, MetaCyc_GHY5_4282_MONOMER, cysS, MetaCyc_GHY5_4990_MONOMER, glyQ, glyS, MetaCyc_GHY5_2183_MONOMER, MetaCyc_GHY5_2184_MONOMER, aspS, MetaCyc_GHY5_1337_MONOMER, serS, MetaCyc_GHY5_3696_MONOMER, metG, MetaCyc_GHY5_4532_MONOMER, VEIS_RS05090, MetaCyc_GHY5_1045_MONOMER, alaS, MetaCyc_GHY5_1683_MONOMER, lysS, MetaCyc_GHY5_3085_MONOMER, leuS, MetaCyc_GHY5_1082_MONOMER, thrS, MetaCyc_GHY5_3122_MONOMER, VEIS_RS07905, MetaCyc_GHY5_1636_MONOMER, tyrS, MetaCyc_GHY5_2673_MONOMER, VEIS_RS11725, MetaCyc_GHY5_2420_MONOMER, VEIS_RS00710, gatC, gatA, gatB, MetaCyc_GHY5_1624_MONOMER, MetaCyc_GHY5_1629_MONOMER